Transport in Ligilactobacillus salivarius
Subsystem of Lactobacillus salivarius strain KLW010 (Tjmoutinho/Lactobacillus), a genome-scale metabolic model of Ligilactobacillus salivarius. It holds 92 reactions and 70 genes.
The model file names no subsystems; reactions are grouped by the subsystem or pathway that their identifiers have in BiGG, VMH, KEGG or MetaCyc, so a group may be only a fragment of its pathway.

1. hydrogenase (ubiquinone-8: 2 protons), EC 1.18.99.1
   2 H+ [cytosol] + H2 [cytosol] + Ubiquinone-8 [cytosol] → 2 H+ [extracellular] + Ubiquinol-8 [cytosol]
   Genes: 1624__SBML_DOTdSBML_DOT__peg_._1624

2. L-methionine R-oxide transport via ABC system
   H2O [cytosol] + ATP [cytosol] + L-methionine R-oxide [extracellular] → ADP [cytosol] + Phosphate [cytosol] + H+ [cytosol] + L-methionine R-oxide [cytosol]
   Genes: (1624__SBML_DOTdSBML_DOT__peg_._1077 or 1624__SBML_DOTdSBML_DOT__peg_._1643) and (1624__SBML_DOTdSBML_DOT__peg_._1078 or 1624__SBML_DOTdSBML_DOT__peg_._1641 or 1624__SBML_DOTdSBML_DOT__peg_._758)

3. Lead (Pb+2) ABC transporter
   H2O [cytosol] + ATP [cytosol] + Pb [cytosol] → ADP [cytosol] + Phosphate [cytosol] + H+ [cytosol] + Pb [extracellular]
   Genes: 1624__SBML_DOTdSBML_DOT__peg_._1300 or 1624__SBML_DOTdSBML_DOT__peg_._1435 or 1624__SBML_DOTdSBML_DOT__peg_._551

4. glycine transport in/out via proton symport, EC 2.A.3.1.-
   Glycine [extracellular] + H+ [extracellular] ⇌ Glycine [cytosol] + H+ [cytosol]
   Genes: 1624__SBML_DOTdSBML_DOT__peg_._768

5. oligopeptide-transporting ATPase, EC 3.6.3.23, 3.A.1.5.-
   H2O [cytosol] + ATP [cytosol] + L-alanylglycine [extracellular] → ADP [cytosol] + Phosphate [cytosol] + H+ [cytosol] + L-alanylglycine [cytosol]
   Genes: 1624__SBML_DOTdSBML_DOT__peg_._2183 or 1624__SBML_DOTdSBML_DOT__peg_._2185 or 1624__SBML_DOTdSBML_DOT__peg_._2184 or (1624__SBML_DOTdSBML_DOT__peg_._2187 or 1624__SBML_DOTdSBML_DOT__peg_._2209 or 1624__SBML_DOTdSBML_DOT__peg_._616)

6. Dipeptide transport via ABC system (ala-thr), EC 3.A.1.5.-
   H2O [cytosol] + ATP [cytosol] + ala-L-Thr-L [extracellular] → ADP [cytosol] + Phosphate [cytosol] + H+ [cytosol] + ala-L-Thr-L [cytosol]
   Genes: 1624__SBML_DOTdSBML_DOT__peg_._2183 or 1624__SBML_DOTdSBML_DOT__peg_._2185 or 1624__SBML_DOTdSBML_DOT__peg_._2184 or (1624__SBML_DOTdSBML_DOT__peg_._2187 or 1624__SBML_DOTdSBML_DOT__peg_._2209 or 1624__SBML_DOTdSBML_DOT__peg_._616)

7. Dipeptide transport via ABC system (ala-glu), EC 3.A.1.5.-
   H2O [cytosol] + ATP [cytosol] + ala-L-glu-L [extracellular] → ADP [cytosol] + Phosphate [cytosol] + H+ [cytosol] + ala-L-glu-L [cytosol]
   Genes: 1624__SBML_DOTdSBML_DOT__peg_._2183 or 1624__SBML_DOTdSBML_DOT__peg_._2185 or 1624__SBML_DOTdSBML_DOT__peg_._2184 or (1624__SBML_DOTdSBML_DOT__peg_._2187 or 1624__SBML_DOTdSBML_DOT__peg_._2209 or 1624__SBML_DOTdSBML_DOT__peg_._616)

8. salicin transport via PEP:Pyr PTS
   Phosphoenolpyruvate [cytosol] + Salicin [extracellular] ⇌ Pyruvate [cytosol] + Salicin-6P [cytosol]
   Genes: (1624__SBML_DOTdSBML_DOT__peg_._1439 or 1624__SBML_DOTdSBML_DOT__peg_._895) and (1624__SBML_DOTdSBML_DOT__peg_._1439 or 1624__SBML_DOTdSBML_DOT__peg_._895) and (1624__SBML_DOTdSBML_DOT__peg_._1439 or 1624__SBML_DOTdSBML_DOT__peg_._895) and 1624__SBML_DOTdSBML_DOT__peg_._2143

9. D-glucosamine transport via PEP:Pyr PTS
   Phosphoenolpyruvate [cytosol] + GLUM [extracellular] ⇌ Pyruvate [cytosol] + D-Glucosamine phosphate [cytosol]
   Genes: 1624__SBML_DOTdSBML_DOT__peg_._2143

10. D-fructose transport via PEP:Pyr PTS
   Phosphoenolpyruvate [cytosol] + D-Fructose [extracellular] ⇌ Pyruvate [cytosol] + D-fructose-1-phosphate [cytosol]
   Genes: 1624__SBML_DOTdSBML_DOT__peg_._1061 and 1624__SBML_DOTdSBML_DOT__peg_._1061 and 1624__SBML_DOTdSBML_DOT__peg_._1061 and 1624__SBML_DOTdSBML_DOT__peg_._2143

11. mannitol transport via PEP:Pyr PTS
   Phosphoenolpyruvate [cytosol] + D-Mannitol [extracellular] ⇌ Pyruvate [cytosol] + D-mannitol-1-phosphate [cytosol]
   Genes: 1624__SBML_DOTdSBML_DOT__peg_._1412 and 1624__SBML_DOTdSBML_DOT__peg_._1413 and 1624__SBML_DOTdSBML_DOT__peg_._1413 and 1624__SBML_DOTdSBML_DOT__peg_._2143

12. maltose transport via PEP:Pyr PTS
   Phosphoenolpyruvate [cytosol] + Maltose [extracellular] ⇌ Pyruvate [cytosol] + maltose-6-phosphate [cytosol]
   Genes: 1624__SBML_DOTdSBML_DOT__peg_._2143

13. sucrose transport via PEP:Pyr PTS
   Phosphoenolpyruvate [cytosol] + Sucrose [extracellular] ⇌ Pyruvate [cytosol] + 6-Phosphosucrose [cytosol]
   Genes: 1624__SBML_DOTdSBML_DOT__peg_._2143 and 1624__SBML_DOTdSBML_DOT__peg_._562 and 1624__SBML_DOTdSBML_DOT__peg_._562

14. Galactitol transport via PEP:Pyr PTS
   Phosphoenolpyruvate [cytosol] + Dulcose [extracellular] ⇌ Pyruvate [cytosol] + Galactitol 1-phosphate [cytosol]
   Genes: (1624__SBML_DOTdSBML_DOT__peg_._158 or 1624__SBML_DOTdSBML_DOT__peg_._1645) and 1624__SBML_DOTdSBML_DOT__peg_._159 and 1624__SBML_DOTdSBML_DOT__peg_._160 and 1624__SBML_DOTdSBML_DOT__peg_._2143

15. N-Acetyl-D-glucosamine transport via PEP:Pyr PTS
   Phosphoenolpyruvate [cytosol] + N-Acetyl-D-glucosamine [extracellular] ⇌ Pyruvate [cytosol] + N-Acetyl-D-glucosamine 6-phosphate [cytosol]
   Genes: 1624__SBML_DOTdSBML_DOT__peg_._2143

16. arbutin transport via PEP:Pyr PTS
   Phosphoenolpyruvate [cytosol] + Ursin [extracellular] ⇌ Pyruvate [cytosol] + Arbutin-6P [cytosol]
   Genes: (1624__SBML_DOTdSBML_DOT__peg_._1439 or 1624__SBML_DOTdSBML_DOT__peg_._895) and (1624__SBML_DOTdSBML_DOT__peg_._1439 or 1624__SBML_DOTdSBML_DOT__peg_._895) and (1624__SBML_DOTdSBML_DOT__peg_._1439 or 1624__SBML_DOTdSBML_DOT__peg_._895) and 1624__SBML_DOTdSBML_DOT__peg_._2143

17. D-sorbitol transport via PEP:Pyr PTS
   Phosphoenolpyruvate [cytosol] + Sorbitol [extracellular] ⇌ Pyruvate [cytosol] + Sorbitol 6-phosphate [cytosol]
   Genes: (1624__SBML_DOTdSBML_DOT__peg_._112 or 1624__SBML_DOTdSBML_DOT__peg_._1816) and 1624__SBML_DOTdSBML_DOT__peg_._114 and 1624__SBML_DOTdSBML_DOT__peg_._2143

18. D-mannose transport via PEP:Pyr PTS
   Phosphoenolpyruvate [cytosol] + D-Mannose [extracellular] ⇌ Pyruvate [cytosol] + D-mannose-6-phosphate [cytosol]
   Genes: (1624__SBML_DOTdSBML_DOT__peg_._2351 or 1624__SBML_DOTdSBML_DOT__peg_._587 or 1624__SBML_DOTdSBML_DOT__peg_._702) or ((1624__SBML_DOTdSBML_DOT__peg_._2352 or 1624__SBML_DOTdSBML_DOT__peg_._586 or 1624__SBML_DOTdSBML_DOT__peg_._701) and (1624__SBML_DOTdSBML_DOT__peg_._585 or 1624__SBML_DOTdSBML_DOT__peg_._700) and (1624__SBML_DOTdSBML_DOT__peg_._585 or 1624__SBML_DOTdSBML_DOT__peg_._700) and 1624__SBML_DOTdSBML_DOT__peg_._2143)

19. D-glucose transport via PEP:Pyr PTS
   D-Glucose [extracellular] + Phosphoenolpyruvate [cytosol] ⇌ Pyruvate [cytosol] + D-glucose-6-phosphate [cytosol]
   Genes: 1624__SBML_DOTdSBML_DOT__peg_._2143

20. trehalose transport via PEP:Pyr PTS
   Phosphoenolpyruvate [cytosol] + TRHL [extracellular] ⇌ Pyruvate [cytosol] + Trehalose 6-phosphate [cytosol]
   Genes: 1624__SBML_DOTdSBML_DOT__peg_._1211 and 1624__SBML_DOTdSBML_DOT__peg_._1211 and 1624__SBML_DOTdSBML_DOT__peg_._2143

21. cellobiose transport via PEP:Pyr PTS
   Phosphoenolpyruvate [cytosol] + CELB [extracellular] ⇌ Pyruvate [cytosol] + cellobiose 6-phoshate [cytosol]
   Genes: 1624__SBML_DOTdSBML_DOT__peg_._1593

22. Cadmium-translocating P-type ATPase, EC 3.6.3.3, 3.6.3.46, 3.A.3.-.-
   H2O [cytosol] + ATP [cytosol] + Cd2+ [cytosol] → ADP [cytosol] + Phosphate [cytosol] + H+ [cytosol] + Cd2+ [extracellular]
   Genes: 1624__SBML_DOTdSBML_DOT__peg_._1300 or 1624__SBML_DOTdSBML_DOT__peg_._1435 or 1624__SBML_DOTdSBML_DOT__peg_._551

23. H2Ot5
   H2O [cytosol] → H2O [extracellular]

24. Na+/glutamate symport
   L-Glutamate [extracellular] + Na+ [extracellular] ⇌ L-Glutamate [cytosol] + Na+ [cytosol]
   Genes: 1624__SBML_DOTdSBML_DOT__peg_._992

25. glycerol-3-phosphate transport in via proton symport
   H+ [extracellular] + Glycerol-3-phosphate [extracellular] ⇌ H+ [cytosol] + Glycerol-3-phosphate [cytosol]
   Genes: 1624__SBML_DOTdSBML_DOT__peg_._74 or 1624__SBML_DOTdSBML_DOT__peg_._757

26. oligopeptide-transporting ATPase, EC 3.6.3.23, 3.A.1.5.-
   H2O [cytosol] + ATP [cytosol] + Cys-Gly [extracellular] → ADP [cytosol] + Phosphate [cytosol] + H+ [cytosol] + Cys-Gly [cytosol]
   Genes: 1624__SBML_DOTdSBML_DOT__peg_._2183 or 1624__SBML_DOTdSBML_DOT__peg_._2185 or 1624__SBML_DOTdSBML_DOT__peg_._2184 or (1624__SBML_DOTdSBML_DOT__peg_._2187 or 1624__SBML_DOTdSBML_DOT__peg_._2209 or 1624__SBML_DOTdSBML_DOT__peg_._616)

27. D-gluconate transport via proton symport, reversible
   H+ [extracellular] + GLCN [extracellular] ⇌ H+ [cytosol] + GLCN [cytosol]
   Genes: 1624__SBML_DOTdSBML_DOT__peg_._2150

28. Ammonia transport via diffusion
   NH3 [extracellular] ⇌ NH3 [cytosol]
   Genes: 1624__SBML_DOTdSBML_DOT__peg_._885

29. oligopeptide-transporting ATPase, EC 3.6.3.23, 3.A.1.5.-
   H2O [cytosol] + ATP [cytosol] + Gly-Met [extracellular] → ADP [cytosol] + Phosphate [cytosol] + H+ [cytosol] + Gly-Met [cytosol]
   Genes: 1624__SBML_DOTdSBML_DOT__peg_._2183 or 1624__SBML_DOTdSBML_DOT__peg_._2185 or 1624__SBML_DOTdSBML_DOT__peg_._2184 or (1624__SBML_DOTdSBML_DOT__peg_._2187 or 1624__SBML_DOTdSBML_DOT__peg_._2209 or 1624__SBML_DOTdSBML_DOT__peg_._616)

30. phosphate-transporting ATPase, EC 3.6.3.27, 3.A.1.7.-, 7.3.2.1
   H2O [cytosol] + ATP [cytosol] + Phosphate [extracellular] ⇌ ADP [cytosol] + 2 Phosphate [cytosol] + H+ [cytosol]
   Genes: (1624__SBML_DOTdSBML_DOT__peg_._1364 or 1624__SBML_DOTdSBML_DOT__peg_._1365) and 1624__SBML_DOTdSBML_DOT__peg_._1366 and 1624__SBML_DOTdSBML_DOT__peg_._1367 and 1624__SBML_DOTdSBML_DOT__peg_._1368

31. nonpolar-amino-acid-transporting ATPase, EC 3.6.3.22
   H2O [cytosol] + ATP [cytosol] + L-Methionine [extracellular] → ADP [cytosol] + Phosphate [cytosol] + L-Methionine [cytosol] + H+ [cytosol]
   Genes: (1624__SBML_DOTdSBML_DOT__peg_._1077 or 1624__SBML_DOTdSBML_DOT__peg_._1643) and (1624__SBML_DOTdSBML_DOT__peg_._1078 or 1624__SBML_DOTdSBML_DOT__peg_._1641 or 1624__SBML_DOTdSBML_DOT__peg_._758)

32. cytochrome oxidase bo3 (ubiquinol-8: 2.5 protons)
   0.5 O2 [cytosol] + 2.5 H+ [cytosol] + Ubiquinol-8 [cytosol] → H2O [cytosol] + 2.5 H+ [extracellular] + Ubiquinone-8 [cytosol]
   Genes: 1624__SBML_DOTdSBML_DOT__peg_._1623 and 1624__SBML_DOTdSBML_DOT__peg_._1624

33. zinc transport via ABC system, EC 3.A.1.15.-, 7.2.2.s
   H2O [cytosol] + ATP [cytosol] + Zn2+ [extracellular] → ADP [cytosol] + Phosphate [cytosol] + Zn2+ [cytosol] + H+ [cytosol]
   Genes: 1624__SBML_DOTdSBML_DOT__peg_._504 or 1624__SBML_DOTdSBML_DOT__peg_._942

34. oligopeptide-transporting ATPase, EC 3.6.3.23, 3.A.1.5.-
   H2O [cytosol] + ATP [cytosol] + ala-L-asp-L [extracellular] → ADP [cytosol] + Phosphate [cytosol] + H+ [cytosol] + ala-L-asp-L [cytosol]
   Genes: 1624__SBML_DOTdSBML_DOT__peg_._2183 or 1624__SBML_DOTdSBML_DOT__peg_._2185 or 1624__SBML_DOTdSBML_DOT__peg_._2184 or (1624__SBML_DOTdSBML_DOT__peg_._2187 or 1624__SBML_DOTdSBML_DOT__peg_._2209 or 1624__SBML_DOTdSBML_DOT__peg_._616)

35. NADH dehydrogenase (demethylmenaquinone-8 & 2.8 protons), EC 1.6.5.3
   NADH [cytosol] + 3.8 H+ [cytosol] + 2-Demethylmenaquinone 8 [cytosol] ⇌ NAD [cytosol] + 2.8 H+ [extracellular] + 2-Demethylmenaquinol 8 [cytosol]
   Genes: 1624__SBML_DOTdSBML_DOT__peg_._1421

36. Gly-Phe ABC transporters, EC 3.A.1.5.-
   H2O [cytosol] + ATP [cytosol] + Gly-Phe [extracellular] → ADP [cytosol] + Phosphate [cytosol] + H+ [cytosol] + Gly-Phe [cytosol]
   Genes: 1624__SBML_DOTdSBML_DOT__peg_._2183 or 1624__SBML_DOTdSBML_DOT__peg_._2185 or 1624__SBML_DOTdSBML_DOT__peg_._2184 or (1624__SBML_DOTdSBML_DOT__peg_._2187 or 1624__SBML_DOTdSBML_DOT__peg_._2209 or 1624__SBML_DOTdSBML_DOT__peg_._616)

37. D-serine transport via proton symport, EC 2.A.3.1.-
   H+ [extracellular] + D-Serine [extracellular] ⇌ H+ [cytosol] + D-Serine [cytosol]
   Genes: 1624__SBML_DOTdSBML_DOT__peg_._768

38. SERt2, EC 2.A.42.-.-
   L-Serine [extracellular] + H+ [extracellular] ⇌ L-Serine [cytosol] + H+ [cytosol]
   Genes: 1624__SBML_DOTdSBML_DOT__peg_._768

39. D-methionine transport via ABC system, EC 7.4.2.j
   H2O [cytosol] + ATP [cytosol] + D-Methionine [extracellular] → ADP [cytosol] + Phosphate [cytosol] + H+ [cytosol] + D-Methionine [cytosol]
   Genes: (1624__SBML_DOTdSBML_DOT__peg_._1077 or 1624__SBML_DOTdSBML_DOT__peg_._1643) and (1624__SBML_DOTdSBML_DOT__peg_._1078 or 1624__SBML_DOTdSBML_DOT__peg_._1641 or 1624__SBML_DOTdSBML_DOT__peg_._758)

40. Gly-Cys ABC transporters, EC 3.A.1.5.-
   H2O [cytosol] + ATP [cytosol] + Gly-Cys [extracellular] → ADP [cytosol] + Phosphate [cytosol] + H+ [cytosol] + Gly-Cys [cytosol]
   Genes: 1624__SBML_DOTdSBML_DOT__peg_._2183 or 1624__SBML_DOTdSBML_DOT__peg_._2185 or 1624__SBML_DOTdSBML_DOT__peg_._2184 or (1624__SBML_DOTdSBML_DOT__peg_._2187 or 1624__SBML_DOTdSBML_DOT__peg_._2209 or 1624__SBML_DOTdSBML_DOT__peg_._616)

41. Xanthine ion-coupled transport, EC 2.A.40.-.-
   H+ [extracellular] + XAN [extracellular] ⇌ H+ [cytosol] + XAN [cytosol]
   Genes: 1624__SBML_DOTdSBML_DOT__peg_._427

42. NADH dehydrogenase (ubiquinone-8 & 3.5 protons), EC 1.6.5.3
   NADH [cytosol] + 4.5 H+ [cytosol] + Ubiquinone-8 [cytosol] ⇌ NAD [cytosol] + 3.5 H+ [extracellular] + Ubiquinol-8 [cytosol]
   Genes: 1624__SBML_DOTdSBML_DOT__peg_._1421

43. oligopeptide-transporting ATPase, EC 3.6.3.23, 3.A.1.5.-
   H2O [cytosol] + ATP [cytosol] + Gly-Gln [extracellular] → ADP [cytosol] + Phosphate [cytosol] + H+ [cytosol] + Gly-Gln [cytosol]
   Genes: 1624__SBML_DOTdSBML_DOT__peg_._2183 or 1624__SBML_DOTdSBML_DOT__peg_._2185 or 1624__SBML_DOTdSBML_DOT__peg_._2184 or (1624__SBML_DOTdSBML_DOT__peg_._2187 or 1624__SBML_DOTdSBML_DOT__peg_._2209 or 1624__SBML_DOTdSBML_DOT__peg_._616)

44. riboflavin transport in via proton symport
   H+ [extracellular] + Riboflavin [extracellular] ⇌ H+ [cytosol] + Riboflavin [cytosol]
   Genes: 1624__SBML_DOTdSBML_DOT__peg_._1885

45. D-alanine transport via proton symport, EC 2.A.3.1.-
   H+ [extracellular] + D-Alanine [extracellular] ⇌ H+ [cytosol] + D-Alanine [cytosol]
   Genes: 1624__SBML_DOTdSBML_DOT__peg_._768 or 1624__SBML_DOTdSBML_DOT__peg_._768

46. Na+/malate symporter
   L-Malate [extracellular] + Na+ [extracellular] ⇌ L-Malate [cytosol] + Na+ [cytosol]
   Genes: 1624__SBML_DOTdSBML_DOT__peg_._1764

47. Maltose permease MAL31, EC 2.A.56.-.-
   H+ [extracellular] + L-Malate [extracellular] ⇌ H+ [cytosol] + L-Malate [cytosol]
   Genes: 1624__SBML_DOTdSBML_DOT__peg_._1764

48. L-lysine reversible transport via proton symport
   L-Lysine [extracellular] + H+ [extracellular] ⇌ L-Lysine [cytosol] + H+ [cytosol]
   Genes: 1624__SBML_DOTdSBML_DOT__peg_._1281

49. Gly-Try ABC transporters, EC 3.A.1.5.-
   H2O [cytosol] + ATP [cytosol] + Gly-Tyr [extracellular] → ADP [cytosol] + Phosphate [cytosol] + H+ [cytosol] + Gly-Tyr [cytosol]
   Genes: 1624__SBML_DOTdSBML_DOT__peg_._2183 or 1624__SBML_DOTdSBML_DOT__peg_._2185 or 1624__SBML_DOTdSBML_DOT__peg_._2184 or (1624__SBML_DOTdSBML_DOT__peg_._2187 or 1624__SBML_DOTdSBML_DOT__peg_._2209 or 1624__SBML_DOTdSBML_DOT__peg_._616)

50. ATP phosphohydrolase (ferric-ion-transporting), EC 3.6.3.30, 7.2.2.e
   H2O [cytosol] + ATP [cytosol] + fe3 [extracellular] → ADP [cytosol] + Phosphate [cytosol] + H+ [cytosol] + fe3 [cytosol]

51. Proton sodium antiport
   H+ [cytosol] + Na+ [extracellular] ⇌ H+ [extracellular] + Na+ [cytosol]
   Genes: (1624__SBML_DOTdSBML_DOT__peg_._442 or 1624__SBML_DOTdSBML_DOT__peg_._983) or 1624__SBML_DOTdSBML_DOT__peg_._1424 or (1624__SBML_DOTdSBML_DOT__peg_._1424 and 1624__SBML_DOTdSBML_DOT__peg_._1879)

52. manganese transport in via proton symport, EC 2.A.55.-.-
   Mn2+ [extracellular] + H+ [extracellular] → Mn2+ [cytosol] + H+ [cytosol]
   Genes: 1624__SBML_DOTdSBML_DOT__peg_._1349

53. cobalt transport in/out via permease (no H+)
   Co2+ [cytosol] ⇌ Co2+ [extracellular]
   Genes: 1624__SBML_DOTdSBML_DOT__peg_._1700

54. L-methionine S-oxide transport via ABC system
   H2O [cytosol] + ATP [cytosol] + L-Methionine S-oxide [extracellular] → ADP [cytosol] + Phosphate [cytosol] + H+ [cytosol] + L-Methionine S-oxide [cytosol]
   Genes: (1624__SBML_DOTdSBML_DOT__peg_._1077 or 1624__SBML_DOTdSBML_DOT__peg_._1643) and (1624__SBML_DOTdSBML_DOT__peg_._1078 or 1624__SBML_DOTdSBML_DOT__peg_._1641 or 1624__SBML_DOTdSBML_DOT__peg_._758)

55. Transport of a-ketoglutarate, extracellular, EC 2.A.1.6.-
   2-Oxoglutarate [extracellular] + H+ [extracellular] ⇌ 2-Oxoglutarate [cytosol] + H+ [cytosol]
   Genes: 1624__SBML_DOTdSBML_DOT__peg_._1764

56. Mercury (Hg+2) ABC transporter
   H2O [cytosol] + ATP [cytosol] + Hg2+ [cytosol] → ADP [cytosol] + Phosphate [cytosol] + H+ [cytosol] + Hg2+ [extracellular]
   Genes: 1624__SBML_DOTdSBML_DOT__peg_._1300 or 1624__SBML_DOTdSBML_DOT__peg_._1435 or 1624__SBML_DOTdSBML_DOT__peg_._551

57. oligopeptide-transporting ATPase, EC 3.6.3.23, 3.A.1.5.-
   H2O [cytosol] + ATP [cytosol] + Ala-Leu [extracellular] → ADP [cytosol] + Phosphate [cytosol] + H+ [cytosol] + Ala-Leu [cytosol]
   Genes: 1624__SBML_DOTdSBML_DOT__peg_._2183 or 1624__SBML_DOTdSBML_DOT__peg_._2185 or 1624__SBML_DOTdSBML_DOT__peg_._2184 or (1624__SBML_DOTdSBML_DOT__peg_._2187 or 1624__SBML_DOTdSBML_DOT__peg_._2209 or 1624__SBML_DOTdSBML_DOT__peg_._616)

58. oligopeptide-transporting ATPase, EC 3.6.3.23
   H2O [cytosol] + ATP [cytosol] + gly-asp-L [extracellular] → ADP [cytosol] + Phosphate [cytosol] + H+ [cytosol] + gly-asp-L [cytosol]
   Genes: 1624__SBML_DOTdSBML_DOT__peg_._2183 or 1624__SBML_DOTdSBML_DOT__peg_._2185 or 1624__SBML_DOTdSBML_DOT__peg_._2184 or (1624__SBML_DOTdSBML_DOT__peg_._2187 or 1624__SBML_DOTdSBML_DOT__peg_._2209 or 1624__SBML_DOTdSBML_DOT__peg_._616)

59. Hypoxanthine ion-coupled transport
   H+ [extracellular] + HYXN [extracellular] ⇌ H+ [cytosol] + HYXN [cytosol]
   Genes: 1624__SBML_DOTdSBML_DOT__peg_._2036

60. Dipeptide transport via ABC system (gly-pro-L), EC 3.A.1.5.-
   H2O [cytosol] + ATP [cytosol] + gly-pro-L [extracellular] → ADP [cytosol] + Phosphate [cytosol] + H+ [cytosol] + gly-pro-L [cytosol]
   Genes: 1624__SBML_DOTdSBML_DOT__peg_._2183 or 1624__SBML_DOTdSBML_DOT__peg_._2185 or 1624__SBML_DOTdSBML_DOT__peg_._2184 or (1624__SBML_DOTdSBML_DOT__peg_._2187 or 1624__SBML_DOTdSBML_DOT__peg_._2209 or 1624__SBML_DOTdSBML_DOT__peg_._616)

61. Gly-Leu ABC transporters, EC 3.A.1.5.-
   H2O [cytosol] + ATP [cytosol] + Gly-Leu [extracellular] → ADP [cytosol] + Phosphate [cytosol] + H+ [cytosol] + Gly-Leu [cytosol]
   Genes: 1624__SBML_DOTdSBML_DOT__peg_._2183 or 1624__SBML_DOTdSBML_DOT__peg_._2185 or 1624__SBML_DOTdSBML_DOT__peg_._2184 or (1624__SBML_DOTdSBML_DOT__peg_._2187 or 1624__SBML_DOTdSBML_DOT__peg_._2209 or 1624__SBML_DOTdSBML_DOT__peg_._616)

62. Biotin ABC transporter
   H2O [cytosol] + ATP [cytosol] + BIOT [extracellular] → ADP [cytosol] + Phosphate [cytosol] + H+ [cytosol] + BIOT [cytosol]
   Genes: 1624__SBML_DOTdSBML_DOT__peg_._570

63. O2 transport via diffusion
   O2 [extracellular] ⇌ O2 [cytosol]

64. Dipeptide transport via ABC system (gly-glu)
   H2O [cytosol] + ATP [cytosol] + gly-glu-L [extracellular] → ADP [cytosol] + Phosphate [cytosol] + H+ [cytosol] + gly-glu-L [cytosol]
   Genes: 1624__SBML_DOTdSBML_DOT__peg_._2183 or 1624__SBML_DOTdSBML_DOT__peg_._2185 or 1624__SBML_DOTdSBML_DOT__peg_._2184 or (1624__SBML_DOTdSBML_DOT__peg_._2187 or 1624__SBML_DOTdSBML_DOT__peg_._2209 or 1624__SBML_DOTdSBML_DOT__peg_._616)

65. oligopeptide-transporting ATPase, EC 3.6.3.23, 3.A.1.5.-
   H2O [cytosol] + ATP [cytosol] + Ala-Gln [extracellular] → ADP [cytosol] + Phosphate [cytosol] + H+ [cytosol] + Ala-Gln [cytosol]
   Genes: 1624__SBML_DOTdSBML_DOT__peg_._2183 or 1624__SBML_DOTdSBML_DOT__peg_._2185 or 1624__SBML_DOTdSBML_DOT__peg_._2184 or (1624__SBML_DOTdSBML_DOT__peg_._2187 or 1624__SBML_DOTdSBML_DOT__peg_._2209 or 1624__SBML_DOTdSBML_DOT__peg_._616)

66. Uracil permease, EC 2.A.40.-.-
   H+ [extracellular] + Uracil [extracellular] ⇌ H+ [cytosol] + Uracil [cytosol]
   Genes: 1624__SBML_DOTdSBML_DOT__peg_._1673

67. Dipeptide transport via ABC system (met-ala), EC 3.A.1.5.-
   H2O [cytosol] + ATP [cytosol] + met-L-ala-L [extracellular] → ADP [cytosol] + Phosphate [cytosol] + H+ [cytosol] + met-L-ala-L [cytosol]
   Genes: 1624__SBML_DOTdSBML_DOT__peg_._2183 or 1624__SBML_DOTdSBML_DOT__peg_._2185 or 1624__SBML_DOTdSBML_DOT__peg_._2184 or (1624__SBML_DOTdSBML_DOT__peg_._2187 or 1624__SBML_DOTdSBML_DOT__peg_._2209 or 1624__SBML_DOTdSBML_DOT__peg_._616)

68. Dipeptide transport via ABC system (gly-asn), EC 3.A.1.5.-
   H2O [cytosol] + ATP [cytosol] + gly-asn-L [extracellular] → ADP [cytosol] + Phosphate [cytosol] + H+ [cytosol] + gly-asn-L [cytosol]
   Genes: 1624__SBML_DOTdSBML_DOT__peg_._2183 or 1624__SBML_DOTdSBML_DOT__peg_._2185 or 1624__SBML_DOTdSBML_DOT__peg_._2184 or (1624__SBML_DOTdSBML_DOT__peg_._2187 or 1624__SBML_DOTdSBML_DOT__peg_._2209 or 1624__SBML_DOTdSBML_DOT__peg_._616)

69. Potassium uptake, EC 1.A.1.-.-
   K+ [extracellular] ⇌ K+ [cytosol]
   Genes: 1624__SBML_DOTdSBML_DOT__peg_._1238

70. oligopeptide-transporting ATPase, EC 3.6.3.23, 3.A.1.5.-
   H2O [cytosol] + ATP [cytosol] + Ala-His [extracellular] → ADP [cytosol] + Phosphate [cytosol] + H+ [cytosol] + Ala-His [cytosol]
   Genes: 1624__SBML_DOTdSBML_DOT__peg_._2183 or 1624__SBML_DOTdSBML_DOT__peg_._2185 or 1624__SBML_DOTdSBML_DOT__peg_._2184 or (1624__SBML_DOTdSBML_DOT__peg_._2187 or 1624__SBML_DOTdSBML_DOT__peg_._2209 or 1624__SBML_DOTdSBML_DOT__peg_._616)

71. CO2 transporter via diffusion
   CO2 [extracellular] ⇌ CO2 [cytosol]

72. Menaquinone transport
   Menaquinone 7 [extracellular] → Menaquinone 7 [cytosol]

73. L-tryptophan transport in via proton symport, EC 2.A.3.1.-
   L-Tryptophan [extracellular] + H+ [extracellular] → L-Tryptophan [cytosol] + H+ [cytosol]

74. sulfate transport in via proton symport, EC 2.A.53.-.-
   Sulfate [extracellular] + H+ [extracellular] → Sulfate [cytosol] + H+ [cytosol]

75. Octadecanoate transport via proton symport
   H+ [extracellular] + ocdca [extracellular] → H+ [cytosol] + ocdca [cytosol]

76. spermidine transport via ABC system, EC 3.6.3.31
   H2O [cytosol] + ATP [cytosol] + Spermidine [extracellular] → ADP [cytosol] + Phosphate [cytosol] + H+ [cytosol] + Spermidine [cytosol]

77. ATP-dependent permease AUS1
   Lanosterol [extracellular] → Lanosterol [cytosol]

78. Heme transport via ABC system
   H2O [cytosol] + ATP [cytosol] + Heme [extracellular] → ADP [cytosol] + Phosphate [cytosol] + Heme [cytosol] + H+ [cytosol]

79. Pantothenate sodium symporter
   PAN [extracellular] + Na+ [extracellular] → PAN [cytosol] + Na+ [cytosol]

80. Branched chain amino acid:H+ symporter (Isoleucine)
   H+ [extracellular] + L-Isoleucine [extracellular] → H+ [cytosol] + L-Isoleucine [cytosol]

81. L-valine transport in via proton symport
   H+ [extracellular] + L-Valine [extracellular] → H+ [cytosol] + L-Valine [cytosol]

82. chlorideion transport out via diffusion
   Cl- [extracellular] → Cl- [cytosol]

83. folate transport via proton simport
   H+ [extracellular] + Folate [extracellular] → H+ [cytosol] + Folate [cytosol]

84. Thiamine transporter
   H+ [extracellular] + Thiamin [extracellular] → H+ [cytosol] + Thiamin [cytosol]

85. calcium transport in/out via proton antiporter, EC 2.A.19.-.-
   Ca2+ [extracellular] + H+ [cytosol] → Ca2+ [cytosol] + H+ [extracellular]

86. NMN permease
   Nicotinamide ribonucleotide [extracellular] → Nicotinamide ribonucleotide [cytosol]

87. Copper transport via ABC system
   H2O [cytosol] + ATP [cytosol] + Cu2+ [extracellular] → ADP [cytosol] + Phosphate [cytosol] + Cu2+ [cytosol] + H+ [cytosol]
   Genes: 1624__SBML_DOTdSBML_DOT__peg_._1300 or 1624__SBML_DOTdSBML_DOT__peg_._1435 or 1624__SBML_DOTdSBML_DOT__peg_._2096 or 1624__SBML_DOTdSBML_DOT__peg_._2192 or 1624__SBML_DOTdSBML_DOT__peg_._551

88. Copper-transporting ATPase, EC 3.6.3.-, 3.6.3.4, 3.A.3.-.-
   H2O [cytosol] + ATP [cytosol] + Cu2+ [cytosol] → ADP [cytosol] + Phosphate [cytosol] + Cu2+ [extracellular] + H+ [cytosol]
   Genes: 1624__SBML_DOTdSBML_DOT__peg_._1300 or 1624__SBML_DOTdSBML_DOT__peg_._1435 or 1624__SBML_DOTdSBML_DOT__peg_._2096 or 1624__SBML_DOTdSBML_DOT__peg_._2192 or 1624__SBML_DOTdSBML_DOT__peg_._551

89. NADH dehydrogenase (menaquinone-8 & 2 protons), EC 1.6.5.3
   NADH [cytosol] + 3 H+ [cytosol] + Menaquinone 8 [cytosol] → NAD [cytosol] + 2 H+ [extracellular] + Menaquinol 8 [cytosol]
   Genes: 1624__SBML_DOTdSBML_DOT__peg_._1421

90. cytochrome oxidase bd (menaquinol-8: 2 protons)
   0.5 O2 [cytosol] + 2 H+ [cytosol] + Menaquinol 8 [cytosol] → H2O [cytosol] + 2 H+ [extracellular] + Menaquinone 8 [cytosol]
   Genes: 1624__SBML_DOTdSBML_DOT__peg_._1624 or 1624__SBML_DOTdSBML_DOT__peg_._1623

91. Mg2+-importing ATPase, EC 3.6.3.2, 7.2.2.m
   H2O [cytosol] + ATP [cytosol] + Mg [extracellular] → ADP [cytosol] + Phosphate [cytosol] + H+ [cytosol] + Mg [cytosol]

92. magnesium transport in/out via permease (no H+), EC 1.A.35.-.-
   Mg [cytosol] ⇌ Mg [extracellular]
   Genes: 1624__SBML_DOTdSBML_DOT__peg_._1700

Genes: 1624__SBML_DOTdSBML_DOT__peg_._1624, 1624__SBML_DOTdSBML_DOT__peg_._1077, 1624__SBML_DOTdSBML_DOT__peg_._1643, 1624__SBML_DOTdSBML_DOT__peg_._1078, 1624__SBML_DOTdSBML_DOT__peg_._1641, 1624__SBML_DOTdSBML_DOT__peg_._758, 1624__SBML_DOTdSBML_DOT__peg_._1300, 1624__SBML_DOTdSBML_DOT__peg_._1435, 1624__SBML_DOTdSBML_DOT__peg_._551, 1624__SBML_DOTdSBML_DOT__peg_._768, 1624__SBML_DOTdSBML_DOT__peg_._2183, 1624__SBML_DOTdSBML_DOT__peg_._2185, 1624__SBML_DOTdSBML_DOT__peg_._2184, 1624__SBML_DOTdSBML_DOT__peg_._2187, 1624__SBML_DOTdSBML_DOT__peg_._2209, 1624__SBML_DOTdSBML_DOT__peg_._616, 1624__SBML_DOTdSBML_DOT__peg_._1439, 1624__SBML_DOTdSBML_DOT__peg_._895, 1624__SBML_DOTdSBML_DOT__peg_._2143, 1624__SBML_DOTdSBML_DOT__peg_._1061, 1624__SBML_DOTdSBML_DOT__peg_._992, 1624__SBML_DOTdSBML_DOT__peg_._2096, 1624__SBML_DOTdSBML_DOT__peg_._2192, 1624__SBML_DOTdSBML_DOT__peg_._74, 1624__SBML_DOTdSBML_DOT__peg_._757, 1624__SBML_DOTdSBML_DOT__peg_._1412, 1624__SBML_DOTdSBML_DOT__peg_._1413, 1624__SBML_DOTdSBML_DOT__peg_._2150, 1624__SBML_DOTdSBML_DOT__peg_._885, 1624__SBML_DOTdSBML_DOT__peg_._1364, 1624__SBML_DOTdSBML_DOT__peg_._1365, 1624__SBML_DOTdSBML_DOT__peg_._1366, 1624__SBML_DOTdSBML_DOT__peg_._1367, 1624__SBML_DOTdSBML_DOT__peg_._1368, 1624__SBML_DOTdSBML_DOT__peg_._1623, 1624__SBML_DOTdSBML_DOT__peg_._504, 1624__SBML_DOTdSBML_DOT__peg_._942, 1624__SBML_DOTdSBML_DOT__peg_._1421, 1624__SBML_DOTdSBML_DOT__peg_._562, 1624__SBML_DOTdSBML_DOT__peg_._158, 1624__SBML_DOTdSBML_DOT__peg_._1645, 1624__SBML_DOTdSBML_DOT__peg_._159, 1624__SBML_DOTdSBML_DOT__peg_._160, 1624__SBML_DOTdSBML_DOT__peg_._427, 1624__SBML_DOTdSBML_DOT__peg_._1885, 1624__SBML_DOTdSBML_DOT__peg_._112, 1624__SBML_DOTdSBML_DOT__peg_._1816, 1624__SBML_DOTdSBML_DOT__peg_._114, 1624__SBML_DOTdSBML_DOT__peg_._1764, 1624__SBML_DOTdSBML_DOT__peg_._2351, 1624__SBML_DOTdSBML_DOT__peg_._587, 1624__SBML_DOTdSBML_DOT__peg_._702, 1624__SBML_DOTdSBML_DOT__peg_._2352, 1624__SBML_DOTdSBML_DOT__peg_._586, 1624__SBML_DOTdSBML_DOT__peg_._701, 1624__SBML_DOTdSBML_DOT__peg_._585, 1624__SBML_DOTdSBML_DOT__peg_._700, 1624__SBML_DOTdSBML_DOT__peg_._1281, 1624__SBML_DOTdSBML_DOT__peg_._442, 1624__SBML_DOTdSBML_DOT__peg_._983, 1624__SBML_DOTdSBML_DOT__peg_._1424, 1624__SBML_DOTdSBML_DOT__peg_._1879, 1624__SBML_DOTdSBML_DOT__peg_._1349, 1624__SBML_DOTdSBML_DOT__peg_._1700, 1624__SBML_DOTdSBML_DOT__peg_._1211, 1624__SBML_DOTdSBML_DOT__peg_._2036, 1624__SBML_DOTdSBML_DOT__peg_._570, 1624__SBML_DOTdSBML_DOT__peg_._1673, 1624__SBML_DOTdSBML_DOT__peg_._1238, 1624__SBML_DOTdSBML_DOT__peg_._1593